A KEGG organism pathway
Organism: Pseudoalteromonas sp. KAN5 (Prokaryotes > Bacteria > other Gammaproteobacteria > Pseudoalteromonas)
The steps and any description are KEGG's general ones. This genome's genes are matched to them by orthology.
Only part of this genome's gene assignments is listed here.

## Reactions
  Phenol => 4-Hydroxybenzoate. 4-Hydroxybenzoate <=> Phenol + CO2 (R01238, EC 4.1.1.61). Catalysed by flavin prenyltransferase: ubiX (KAN5_22740).

Name of this pathway: Aminobenzoate degradation - Pseudoalteromonas sp. KAN5
KEGG pathway pska00627
Class: Metabolism > Xenobiotics biodegradation and metabolism
